A KEGG organism pathway
Organism: Arthrobacter sp. ATCC 21022 (Prokaryotes > Bacteria > Actinomycetota > Paenarthrobacter)
Projected from a reference pathway through KEGG orthologs, so not all of it need apply to this organism.
Only part of this genome's gene assignments is listed here.

Reactions:
  3-Cresol => 2,3-Dihydroxytoluene. 3-Cresol + Oxygen + NADPH + H+ <=> 2,3-Dihydroxytoluene + NADP+ + H2O (R03566, EC 1.14.13.7). Catalysed by phenol 2-monooxygenase (NADPH): AUT26_10090.

The pathway described above: Toluene degradation - Arthrobacter sp. ATCC 21022
KEGG pathway arz00623
Class: Metabolism > Xenobiotics biodegradation and metabolism
